Gut microbiome atlas model msp_0577, a genome-scale metabolic model of [Clostridium] sp. CAG:1013 (metagenomic species pangenome msp_0577): subsystems with one or two reactions
The model file names no subsystems; reactions are grouped by the subsystem or pathway that their identifiers have in BiGG, VMH, KEGG or MetaCyc, so a group may be only a fragment of its pathway.

- H2O + PPi => 2 Phosphate + 2 H+ in the cytosol. Pyrophosphate phosphohydrolase (EC 3.6.1.1), no gene assigned.
Subsystem: (aminomethyl)phosphonate degradation

- NAD + CoA + Pyruvate => NADH + CO2 + Acetyl-CoA in the cytosol. pyruvate:NAD+ 2-oxidoreductase (CoA-acetylating) (EC 1.2.4.1, 1.8.1.4, 2.3.1.12, 1.2.1.51), no gene assigned.
Subsystem: pyruvate fermentation to acetate and lactate I

- 2 O2- => O2 + H2O2 in the cytosol. Superoxide:superoxide oxidoreductase (EC 1.15.1.1), no gene assigned.
Subsystem: superoxide radicals degradation

- L-Alanine <=> D-Alanine in the cytosol. L-Alanine racemase (EC 5.1.1.1), no gene assigned.
- ATP + 2 D-Alanine => ADP + Phosphate + H+ + Ala-Ala in the cytosol. D-AlanineD-Alanine ligase (ADP-forming) (EC 6.3.2.4), no gene assigned.
Subsystem: D-Alanine metabolism

- HMG-CoA <=> Acetyl-CoA + Acetoacetate in the cytosol. (S)-3-Hydroxy-3-methylglutaryl-CoA acetoacetate-lyase (EC 4.1.3.4), no gene assigned.
- Succinyl-CoA + Acetoacetate <=> Succinate + Acetoacetyl-CoA in the cytosol. Succinyl-CoA:3-oxo-acid CoA-transferase (EC 2.8.3.5), no gene assigned.
Subsystem: Synthesis and degradation of ketone bodies

- H2O + 3-phosphoadenylylsulfate => Phosphate + H+ + APS in the cytosol. 3'-Phospho-5'-adenylyl sulfate 3'(2')-phosphohydrolase (EC 3.1.3.7), no gene assigned.
- H2O + O2 + Sulfite => H2O2 + Sulfate + H+ in the cytosol. Sulfite:oxygen oxidoreductase (EC 1.8.3.1), no gene assigned.
Subsystem: Sulfur metabolism

- 2 H2O + R-CN <=> NH3 + Carboxylic acid in the cytosol. Nitrile aminohydrolase (EC 3.5.5.1, 3.5.5.2, 3.5.5.5, 3.5.5.7), no gene assigned.
- ADP + Carbamoylphosphate => ATP + H+ + Carbamate in the cytosol. ATP:carbamate phosphotransferase (EC 2.7.2.2), no gene assigned.
Subsystem: Nitrogen metabolism

- MTTL + O-Acetyl-L-homoserine => Acetate + L-Methionine + H+ in the cytosol. O-Acetyl-L-homoserine acetate-lyase (adding methanethiol) (EC 2.5.1.49, 4.2.99.10), no gene assigned.
Subsystem: S-methyl-5-thio-alpha-D-ribose 1-phosphate degradation II

- D-Glucose + D-Fructose => Gluconolactone + Sorbitol in the cytosol. D-Glucose:D-fructose oxidoreductase (EC 1.1.99.28), no gene assigned.
Subsystem: sorbitol biosynthesis II

- ATP + CoA + H+ + Propionate => PPi + AMP + Propionyl-CoA in the cytosol. Propanoate:CoA ligase (AMP-forming) (EC 6.2.1.17, 6.2.1.1), no gene assigned.
Subsystem: beta-alanine biosynthesis II

- H2O + Choline sulfate => Sulfate + H+ + Choline in the cytosol. Choline sulfate sulfohydrolase (EC 3.1.6.6), no gene assigned.
Subsystem: choline-O-sulfate degradation

- PPi + Biotinyl-5-AMP => ATP + H+ + BIOT in the cytosol. Biotin:CoA ligase (AMP-forming) (EC 6.2.1.11, 6.3.4.9, 6.3.4.10, 6.3.4.11, 6.3.4.15), no gene assigned.
- Biotinyl-5-AMP + Apo-[carboxylase] => AMP + Holo-[carboxylase] in the cytosol. Biotinyl-5'-AMP:apo-[carboxylase] ligase (AMP-forming) (EC 6.3.4.9, 6.3.4.10, 6.3.4.11, 6.3.4.15), no gene assigned.
Subsystem: Biotin metabolism

- UDP-galactose + Undecaprenylphosphate <=> UMP + alpha-D-Galactosyl-diphosphoundecaprenol in the cytosol. UDP galactose:undecaprenyl-phosphate galactose phosphotransferase (EC 2.7.8.6), no gene assigned.
Subsystem: succinoglycan biosynthesis

- D-Arabinose <=> D-Ribulose in the cytosol. D-Arabinose ketol-isomerase (EC 5.3.1.3), no gene assigned.
Subsystem: D-arabinose degradation II

- NADH + H+ + 5-Dehydrogluconate => NAD + GLCN in the cytosol. D-Gluconate:NAD+ 5-oxidoreductase (EC 1.1.1.69), no gene assigned.
- NADPH + H+ + 5-Dehydrogluconate => NADP + GLCN in the cytosol. D-Gluconate:NADP+ 5-oxidoreductase (EC 1.1.1.69), no gene assigned.
Subsystem: L-idonate degradation

- ATP + Sedoheptulose7-phosphate => ADP + Sedoheptulose 1,7-bisphosphate in the cytosol. ATP:Sedoheptulose 7-phosphate 1-phosphotransferase (EC 2.7.1.11), no gene assigned.
Subsystem: sedoheptulose bisphosphate bypass

- Pyruvate + L-Aspartate4-semialdehyde => 2 H2O + H+ + Dihydrodipicolinate in the cytosol. L-Aspartate-4-semialdehyde hydro-lyase (adding pyruvate and (EC 4.2.1.52), no gene assigned.
Subsystem: L-lysine biosynthesis I

- NADP + Hg => NADPH + H+ + Hg2+ in the cytosol. Hg:NADP+ oxidoreductase (EC 1.16.1.1), no gene assigned.
Subsystem: phenylmercury acetate degradation

- D-Arabinonate => H2O + 2-Dehydro-3-deoxy-D-xylonate in the cytosol. D-Arabinonate hydro-lyase (EC 4.2.1.5), no gene assigned.
Subsystem: superpathway of pentose and pentitol degradation

- NADH + H+ + D-Lactaldehyde => NAD + (R)-1,2-Propanediol in the cytosol. (R)-Propane-1,2-diol:NAD+ oxidoreductase (EC 1.1.1.77), no gene assigned.
Subsystem: methylglyoxal degradation VI

- O-Acetyl-L-serine + Selenide <=> Acetate + H+ + Selenocysteine in the cytosol. O3-Acetyl-L-serine acetate-lyase (adding hydrogen sulfide) (EC 2.5.1.47), no gene assigned.
Subsystem: superpathway of seleno-compound metabolism

- H2O + NADP + 2,4-Diaminopentanoate <=> NADPH + NH3 + H+ + 2-Amino-4-oxopentanoate in the cytosol. D-threo-2,4-diaminopentanoate:NADP+ oxidoreductase(phosphorylating) (EC 1.2.1.12, 1.4.1.12), no gene assigned.
Subsystem: D-Arginine and D-ornithine metabolism

- H2O + 3-Ketolactose => beta-D-Glucose + 3-Keto-beta-D-galactose in the cytosol. 3-Ketolactose galactohydrolase (EC 3.2.1.23), no gene assigned.
Subsystem: lactose degradation II

- H2O + beta-D-Glucosyl-2-coumarinate => D-Glucose + 2-Coumarinate in the cytosol. beta-D-Glucosyl-2-coumarinate glucohydrolase (EC 3.2.1.21), no gene assigned.
Subsystem: Phenylpropanoid biosynthesis

- NADPH + H+ + 6-Oxohexanoate => NADP + 6-Hydroxyhexanoate in the cytosol. 6-Hydroxyhexanoate:NADP+ oxidoreductase (EC 1.1.1.2), no gene assigned.
Subsystem: Caprolactam degradation

- NAD + Phthalate-4,5-cis-dihydrodiol => NADH + H+ + 4,5-Dihydroxyphthalate in the cytosol. cis-4,5-dihydroxycyclohexa-1(6),2-diene-1,2-dicarboxylate:NAD+ (EC 1.3.1.64), no gene assigned.
Subsystem: Polycyclic aromatic hydrocarbon degradation

- H2O + Chloroacetic acid <=> H+ + Cl- + Glycolate in the cytosol. Chloroacetic acid halidohydrolase (EC 3.8.1.2, 3.8.1.3), no gene assigned.
Subsystem: Chlorocyclohexane and chlorobenzene degradation

- H2O + Acrylamide => NH3 + Acrylate in the cytosol. AMID5 (EC 3.5.1.4), no gene assigned.
- NH3 + PACT => 2 H2O + H+ + Benzyl cyanide in the cytosol. phenylacetonitrile aminohydrolase (EC 3.5.5.1), no gene assigned.
Subsystem: Styrene degradation

- UDP-N-acetyl-D-mannosamine + Undecaprenyl diphospho N-acetyl-glucosamine <=> UDP + N-Acetyl-beta-D-mannosaminyl-1,4-N-acetyl-D- glucosaminyldiphosphoundecaprenol in the cytosol. UDP-N-acetyl-D-mannosamine:N-acetyl-beta-D- (EC 2.4.1.187), no gene assigned.
Subsystem: poly(ribitol phosphate) wall teichoic acid biosynthesis I (B. subtilis)

- NADH + FMN + H+ => NAD + FMNH2 in the cytosol. FMNH2:NAD+ oxidoreductase (EC 1.5.1.29), no gene assigned.
- NADPH + FMN + H+ => NADP + FMNH2 in the cytosol. FMNH2:NADP+ oxidoreductase (EC 1.5.1.29), no gene assigned.
Subsystem: Butirosin and neomycin biosynthesis

- ribose-5-phosphate + Aminofructose 6-phosphate => Sedoheptulose7-phosphate + Iminoerythrose 4-phosphate in the cytosol. sedoheptulose-7-phosphate:D-glyceraldehyde-3-phosphate (EC 2.2.1.1), no gene assigned.
- NADH + H+ + UDP-3-ketoglucose => NAD + UDP-glucose in the cytosol. rxn04447, no gene assigned.
Subsystem: Biosynthesis of ansamycins

- L-Tyrosine + 4-Hydroxybenzoylformate <=> p-hydroxyphenylpyruvate + L-4-Hydroxyphenylglycine in the cytosol. rxn04475 (EC 2.6.1.103), no gene assigned.
- Pyridoxamine phosphate + 3,5-Dihydroxyphenylglyoxylate <=> Pyridoxal phosphate + 3,5-Dihydroxy-phenylglycine in the cytosol. rxn04483, no gene assigned.
Subsystem: Biosynthesis of vancomycin group antibiotics

- NADH + H+ + 1-Naphthaldehyde => NAD + 1-Naphthalenemethanol in the cytosol. alcohol:NAD+ oxidoreductase (EC 1.1.1.1), no gene assigned.
- NADH + H+ + 2-Naphthaldehyde => NAD + (2-Naphthyl)methanol in the cytosol. alcohol:NAD+ oxidoreductase (EC 1.1.1.1), no gene assigned.
Subsystem: Naphthalene degradation

- NADP + 1,2-Dihydronaphthalene-1,2-diol => NADPH + H+ + 1,2-Naphthalenediol in the cytosol. 1,2-Dihydronaphthalene-1,2-diol dehydrogenase (EC 1.3.1.20), no gene assigned.
Subsystem: Metabolism of xenobiotics by cytochrome P450

- GDP-4-dehydro-D-rhamnose <=> GDP-4-keto-6-L-deoxygalactose in the cytosol. rxn04865 (EC 1.1.1.271), no gene assigned.
Subsystem: colanic acid building blocks biosynthesis

- S-Adenosyl-homocysteine + H+ + Precorrin 2 => S-Adenosyl-L-methionine + Precorrin 1 in the cytosol. S-adenosyl-L-methionine:precorrin-1 C-methyltransferase (EC 2.1.1.107), no gene assigned.
- S-Adenosyl-homocysteine + H+ + Precorrin 1 => S-Adenosyl-L-methionine + UroporphyrinogenIII in the cytosol. S-adenosyl-L-methionine:uroporphyrinogen-III C-methyltransferase (EC 2.1.1.107), no gene assigned.
Subsystem: adenosylcobalamin biosynthesis II (aerobic)

- NADH + H+ + RCHO => NAD + 1-Alcohol in the cytosol. primary_alcohol:NAD+ oxidoreductase (EC 1.1.1.1, 1.1.1.71), no gene assigned.
- NAD + Reduced rubredoxin <=> NADH + H+ + Oxidized rubredoxin in the cytosol. Rubredoxin:NAD+ oxidoreductase (EC 1.18.1.1, 1.18.1.4), no gene assigned.
Subsystem: Fatty Acid Degradation

- S-Ribosylhomocysteine => Homocysteine + 4-5-dihydroxy-2-3-pentanedione in the cytosol. S-(5-deoxy-D-ribos-5-yl)-L-homocysteine homocysteine-lyase (EC 4.4.1.21), no gene assigned.
Subsystem: S-adenosyl-L-methionine cycle I

- Acyl-CoA + 1-Alkyl-sn-glycero-3-phosphate => CoA + 2-Acyl-1-alkyl-sn-glycero-3-phosphate in the cytosol. Acetyl-CoA:1-alkyl-sn-glycero-3-phosphate 2-O-acetyltransferase (EC 2.3.1.51), no gene assigned.
Subsystem: Ether lipid metabolism

- H2O + GM2 => N-Acetyl-D-chondrosamine + GM3 in the cytosol. N-Acetyl-D-galactosaminyl-(N-acetylneuraminyl)-D-galactosyl-D- (EC 3.2.1.52), no gene assigned.
Subsystem: Glycosphingolipid biosynthesis - ganglio series

- H2O + Penam => H+ + Penicilloic acid in the cytosol. Penicillin hydrolase (EC 3.5.2.6), no gene assigned.
Subsystem: Penicillin and cephalosporin biosynthesis

- 2 ATP + NH3 + H2CO3 => 2 ADP + Phosphate + H+ + Carbamoylphosphate in the cytosol. rxn07456 (EC 6.3.5.5), no gene assigned.
Subsystem: UREA CYCLE

- H2O + Ala-Ala <=> 2 D-Alanine in the cytosol. D-Ala-D-Ala dipeptidase (EC 3.4.13.22, 3.4.17.14), no gene assigned.
Subsystem: vancomycin resistance I

- H2O + L-Galactose 1-phosphate => Phosphate + H+ + L-Galactose in the cytosol. rxn07489 (EC 3.1.3.-), no gene assigned.
Subsystem: Ascorbate and aldarate metabolism

- NADPH + H+ + 3-Oxostearoyl-CoA => NADP + 3-Hydroxystearoyl-CoA in the cytosol. rxn07573 (EC 1.1.1.-), no gene assigned.
Subsystem: Biosynthesis of unsaturated fatty acids

- NAD + CoA + 2-Oxoglutarate => NADH + CO2 + Succinyl-CoA in the cytosol. 2-Oxogluterate dehydrogenase (EC 1.2.4.2, 1.8.1.4, 2.3.1.61), no gene assigned.
Subsystem: superpathway of cytosolic glycolysis (plants), pyruvate dehydrogenase and TCA cycle

- NADH + H+ + (2E)-Hexadecenoyl-[acp] => NAD + Palmitoyl-ACP in the cytosol. enoyl-[acyl-carrier-protein] reductase (NADH) (n-C16:0) (EC 1.3.1.9), no gene assigned.
Subsystem: superpathway of fatty acid biosynthesis II (plant)

- Acetyl-CoA + Spermidine => CoA + H+ + N1-Acetylspermidine in the cytosol. Spermidine acetyltransferase (EC 2.3.1.57), no gene assigned.
Subsystem: spermine and spermidine degradation I

- Glycerol-3-phosphate + strcoa => CoA + 1-octadecanoyl-sn-glycerol 3-phosphate in the cytosol. stearoyl-glycerol-3-phosphate O-acyltransferase (EC 2.3.1.15), no gene assigned.
Subsystem: superpathway of phospholipid biosynthesis I (bacteria)

- H2O + Luteolin 7-O-[beta-D-glucuronosyl-(1->2)-beta-D-glucuronide]-4'-O-beta-D- glucuronide => Glucuronate + Luteolin 7-O-beta-D-diglucuronide in the cytosol. beta-D-glucuronoside glucuronosohydrolase (EC 3.2.1.31), no gene assigned.
Subsystem: Flavone and flavonol biosynthesis

- NADPH + H+ + 1,5-Anhydro-D-fructose => NADP + 1,5-Anhydro-D-mannitol in the cytosol. 1,5-anhydro-D-mannitol:NADP+ oxidoreductase (EC 1.1.1.292), no gene assigned.
Subsystem: 1,5-anhydrofructose degradation

- Acetyl-CoA + Demethylphosphinothricin <=> CoA + N-Adpt in the cytosol. acetyl-CoA:demethylphosphinothricin N-acetyltransferase (EC 2.3.1.-, 2.3.1.183), no gene assigned.
Subsystem: Phosphonate and phosphinate metabolism

- NAD + trans-3-Chloro-2-propene-1-ol <=> NADH + H+ + 3-Chloroallyl aldehyde in the cytosol. trans-3-Chloro-2-propene-1-ol:NAD+ oxidoreductase (EC 1.1.1.1), no gene assigned.
- NAD + cis-3-Chloro-2-propene-1-ol <=> NADH + H+ + cis-3-Chloroallyl aldehyde in the cytosol. cis-3-Chloro-2-propene-1-ol:NAD+ oxidoreductase (EC 1.1.1.1), no gene assigned.
Subsystem: Chloroalkane and chloroalkene degradation

- NADP + L-Sorbosonate <=> NADPH + H+ + 2,5-diketo-D-gluconate in the cytosol. 2-dehydro-L-idonate:NADP+ 5-oxidoreductase (EC 1.1.1.274), no gene assigned.
Subsystem: ketogluconate metabolism

- NADPH + H+ + dTDP-3,4-dioxo-2,6-dideoxy-D-glucose <=> NADP + dTDP-4-oxo-2,6-dideoxy-D-glucose in the cytosol. dTDP-4-oxo-2,6-dideoxy-D-glucose:NADP+ 3-oxidoreductase (EC 1.1.1.-), no gene assigned.
Subsystem: Polyketide sugar unit biosynthesis

- ADP [cytosol] + Phosphate [cytosol] + 4 H+ [extracellularC] => H2O [cytosol] + ATP [cytosol] + 3 H+ [cytosol]. ATP synthase (four protons for one ATP) (periplasm) (EC 3.6.3.14, 7.1.2.2), no gene assigned.
Subsystem: ATP biosynthesis

- ADP + Phosphate + Isovaleryl-CoA => ATP + CoA + Isovaleric acid in the cytosol. 4-Methyl-2-oxopentanoate:NAD+ oxidoreductase (EC 1.2.1.25), no gene assigned.
Subsystem: L-leucine degradation I